allOutput (diCenzo-GC/S_meliloti_pSymA_swapping): Carotenoid biosynthesis
Organism: an organism or community that the file does not name
3 reactions and 1 gene.
The model file names no subsystems; reactions are grouped by the subsystem or pathway that their identifiers have in BiGG, VMH, KEGG or MetaCyc, so a group may be only a fragment of its pathway.

1. Geranylgeranyl-diphosphate:geranylgeranyl-diphosphate, EC 2.5.1.32, 2.5.1.99
   2 Geranylgeranyl diphosphate → PPi + Prephytoene diphosphate  (cytosol)
   Genes: Annotated_BL225C.CDS.8313

2. prephytoene diphosphate:geranylgeranyl-diphosphate, EC 2.5.1.32
   Prephytoene diphosphate → PPi + 15-cis-Phytoene  (cytosol)
   Genes: Annotated_BL225C.CDS.8313

3. prephytoene diphosphate:geranylgeranyl-diphosphate, EC 2.5.1.32
   Prephytoene diphosphate → PPi + Phytoene  (cytosol)
   Genes: Annotated_BL225C.CDS.8313